Lactobacillus gasseri strain AL3 (Tjmoutinho/Lactobacillus): Amino sugar and nucleotide sugar metabolism
Organism: Lactobacillus gasseri
14 reactions and 12 genes.
The model file names no subsystems; reactions are grouped by the subsystem or pathway that their identifiers have in BiGG, VMH, KEGG or MetaCyc, so a group may be only a fragment of its pathway.

reaction | equation | compartment | EC | gene rule | PMID
rxn02975_c: CDP-3,6-dideoxy-D-glucose 2-epimerase | CDPparatose ⇌ CDPtyvelose | cytosol | 5.1.3.10 | 1596__SBML_DOT3SBML_DOT__peg_._923 | -
rxn01484_c: N-Acetyl-D-glucosamine-6-phosphate amidohydrolase | H2O + N-Acetyl-D-glucosamine 6-phosphate ⇌ Acetate + D-Glucosamine phosphate | cytosol | 3.5.1.25 | 1596__SBML_DOT3SBML_DOT__peg_._1313 | -
rxn00552_c: D-glucosamine-6-phosphate aminohydrolase (ketol isomerizing) | H2O + D-Glucosamine phosphate → NH3 + D-fructose-6-phosphate | cytosol | 3.5.99.6 | 1596__SBML_DOT3SBML_DOT__peg_._1139 | -
rxn01485_c: D-Glucosamine 1-phosphate 1,6-phosphomutase | D-Glucosamine1-phosphate ⇌ D-Glucosamine phosphate | cytosol | 5.4.2.10 | 1596__SBML_DOT3SBML_DOT__peg_._261 | -
rxn01506_c: N-Acetyl-D-glucosamine 6-phosphate 2-epimerase | N-Acetyl-D-glucosamine 6-phosphate ⇌ N-Acetylmannosamine 6-phosphate | cytosol | 5.1.3.9 | 1596__SBML_DOT3SBML_DOT__peg_._1684 | -
rxn01951_c: ATP:N-acyl-D-mannosamine 6-phosphotransferase | ATP + N-Acetyl-D-mannosamine ⇌ ADP + H+ + N-Acetylmannosamine 6-phosphate | cytosol | 2.7.1.60 | 1596__SBML_DOT3SBML_DOT__peg_._1402 | -
rxn02285_c: UDP-N-acetylmuramate:NADP+ oxidoreductase | NADP + UDP-MurNAc ⇌ NADPH + H+ + UDP-N-acetylglucosamine enolpyruvate | cytosol | 1.1.1.158, 1.3.1.98 | 1596__SBML_DOT3SBML_DOT__peg_._254 | -
rxn00461_c: Phosphoenolpyruvate:UDP-N-acetyl-D-glucosamine 1-carboxyvinyl-transferase | UDP-N-acetylglucosamine + Phosphoenolpyruvate ⇌ Phosphate + UDP-N-acetylglucosamine enolpyruvate | cytosol | 2.5.1.7 | 1596__SBML_DOT3SBML_DOT__peg_._1432 | -
rxn03638_c: Acetyl-CoA:D-glucosamine-1-phosphate N-acetyltransferase | Acetyl-CoA + D-Glucosamine1-phosphate → CoA + H+ + N-Acetyl-D-glucosamine1-phosphate | cytosol | 2.3.1.157 | 1596__SBML_DOT3SBML_DOT__peg_._1416 and 1596__SBML_DOT3SBML_DOT__peg_._1416 | -
rxn00293_c: UTP:N-acetyl-alpha-D-glucosamine-1-phosphate uridylyltransferase | UTP + N-Acetyl-D-glucosamine1-phosphate ⇌ PPi + UDP-N-acetylglucosamine | cytosol | 2.7.7.23 | 1596__SBML_DOT3SBML_DOT__peg_._1416 and 1596__SBML_DOT3SBML_DOT__peg_._1416 | -
rxn00292_c: UDP-N-acetyl-D-glucosamine 2-epimerase | H2O + UDP-N-acetylglucosamine → UDP + N-Acetyl-D-mannosamine | cytosol | 3.2.1.183, 5.1.3.14 | 1596__SBML_DOT3SBML_DOT__peg_._923 | -
rxn00295_c: UDP-N-acetyl-D-glucosamine 4-epimerase | UDP-N-acetylglucosamine ⇌ UDP-N-acetyl-D-galactosamine | cytosol | 5.1.3.2, 5.1.3.7 | 1596__SBML_DOT3SBML_DOT__peg_._17 or 1596__SBML_DOT3SBML_DOT__peg_._223 | -
rxn00297_c: UDP-N-acetyl-D-glucosamine 2-epimerase | UDP-N-acetylglucosamine ⇌ UDP-N-acetyl-D-mannosamine | cytosol | 5.1.3.14 | 1596__SBML_DOT3SBML_DOT__peg_._923 | -
rxn01455_c: ATP:D-galacturonate 1-phosphotransferase | ATP + D-Galacturonate ⇌ ADP + H+ + D-Galacturonate 1-phosphate | cytosol | 2.7.1.44 | 1596__SBML_DOT3SBML_DOT__peg_._972 | -

Genes: 1596__SBML_DOT3SBML_DOT__peg_._923, 1596__SBML_DOT3SBML_DOT__peg_._17, 1596__SBML_DOT3SBML_DOT__peg_._223, 1596__SBML_DOT3SBML_DOT__peg_._1313, 1596__SBML_DOT3SBML_DOT__peg_._1402, 1596__SBML_DOT3SBML_DOT__peg_._1139, 1596__SBML_DOT3SBML_DOT__peg_._1684, 1596__SBML_DOT3SBML_DOT__peg_._254, 1596__SBML_DOT3SBML_DOT__peg_._1432, 1596__SBML_DOT3SBML_DOT__peg_._1416, 1596__SBML_DOT3SBML_DOT__peg_._972, 1596__SBML_DOT3SBML_DOT__peg_._261